L-arginine biosynthesis III (via N-acetyl-L-citrulline) in an organism or community that the file does not name
Subsystem of filtered-Reactions.tbl (DriesClose/Validation-PaRMMoSaHN), a genome-scale metabolic model of an organism or community that the file does not name. It holds 8 reactions and 8 genes.

reaction | equation | compartment | EC | gene rule | PMID
hydrogen-carbonate:L-glutamine amido-ligase (ADP-forming, carbamate-phosphorylating) | H2O + 2 ATP + L-Glutamine + H2CO3 -> Phosphate + 2 H+ + 2 ADP + L-Glutamate + Carbamoylphosphate | cytosol | 6.3.5.5, 2.7.2.9 | EGBHEG_23000 and EGBHEG_23005 | -
Acetyl-CoA:L-glutamate N-acetyltransferase | L-Glutamate + Acetyl-CoA -> H+ + CoA + N-Acetyl-L-glutamate | cytosol | 2.3.1.1 | EGBHEG_08770 | -
ATP:N-acetyl-L-glutamate 5-phosphotransferase | ATP + N-Acetyl-L-glutamate <-> ADP + n-acetylglutamyl-phosphate | cytosol | 2.7.2.8 | EGBHEG_08765 | -
N-acetyl-L-glutamate-5-semialdehyde:NADP+ 5-oxidoreductase (phosphrylating) | Phosphate + NADP + 2-Acetamido-5-oxopentanoate <-> H+ + NADPH + n-acetylglutamyl-phosphate | cytosol | 1.2.1.38 | EGBHEG_08775 | -
N2-Acetyl-L-ornithine:2-oxoglutarate aminotransferase | 2-Oxoglutarate + N-Acetylornithine <-> L-Glutamate + 2-Acetamido-5-oxopentanoate | cytosol | 2.6.1.11, 2.6.1.69 | EGBHEG_08760 | -
L-Citrulline:L-aspartate ligase (AMP-forming) | ATP + L-Aspartate + Citrulline -> PPi + 2 H+ + AMP + L-Argininosuccinate | cytosol | 6.3.4.5 | EGBHEG_08785 | -
2-(Nomega-L-arginino)succinate arginine-lyase (fumarate-forming) | L-Argininosuccinate <-> Fumarate + L-Arginine | cytosol | 4.3.2.1 | EGBHEG_08780 | -
rxn07456 | NH3 + 2 ATP + H2CO3 -> Phosphate + 2 H+ + 2 ADP + Carbamoylphosphate | cytosol | 6.3.5.5, 2.7.2.9 | EGBHEG_23000 and EGBHEG_23005 | -